Pentose phosphate pathway in Parvularcula bermudensis (strain ATCC BAA-594 / HTCC2503 / KCTC 12087)
Subsystem of Path2Models BMID000000141572, a genome-scale metabolic model of Parvularcula bermudensis (strain ATCC BAA-594 / HTCC2503 / KCTC 12087). It holds 15 reactions and 18 genes.
The model assigns no subsystems; reactions are grouped by the KEGG pathway of their KEGG reaction, so a group may be only a fragment of its pathway. Arrows are two-way because the pipeline did not curate directions.

reaction | equation | compartment | EC | gene rule | PMID
D-fructose-1,6-bisphosphate D-glyceraldehyde-3-phosphate-lyase (glycerone-phosphate-forming) | D-fructofuranose 1,6-bisphosphate(4-) <=> D-glyceraldehyde 3-phosphate + glycerone phosphate | intracellular | 4.1.2.13 | PB2503_02727 or MetaCyc_GI0G_453_MONOMER | -
Sedoheptulose-7-phosphate:D-glyceraldehyde-3-phosphate glycolaldehyde transferase | sedoheptulose 7-phosphate(2-) + D-glyceraldehyde 3-phosphate <=> D-xylulose 5-phosphate(2-) + D-ribose 5-phosphate | intracellular | 2.2.1.1 | PB2503_02742 or MetaCyc_GI0G_456_MONOMER | -
ATP:D-ribose-5-phosphate diphosphotransferase | H(+) + AMP + 5-phosphoribosyl diphosphate <=> ATP + D-ribose 5-phosphate | intracellular | 2.7.6.1 | PB2503_08694 or MetaCyc_GI0G_1642_MONOMER | -
D-ribose-5-phosphate aldose-ketose-isomerase | D-ribulose 5-phosphate(2-) <=> D-ribose 5-phosphate | intracellular | 5.3.1.20, 5.3.1.6 | PB2503_08534 or MetaCyc_GI0G_1610_MONOMER | -
D-Ribose 1,5-phosphomutase | alpha-D-ribose 1-phosphate(2-) <=> D-ribose 5-phosphate | intracellular | 5.4.2.2, 5.4.2.7 | PB2503_01217 | -
D-Ribulose-5-phosphate 3-epimerase | D-xylulose 5-phosphate(2-) <=> D-ribulose 5-phosphate(2-) | intracellular | 5.1.3.1 | PB2503_02907 or MetaCyc_GI0G_489_MONOMER | -
D-Fructose 6-phosphate:D-glyceraldehyde-3-phosphate glycolaldehyde transferase | D-xylulose 5-phosphate(2-) + D-erythrose 4-phosphate(2-) <=> D-glyceraldehyde 3-phosphate + beta-D-fructofuranose 6-phosphate(2-) | intracellular | 2.2.1.1 | PB2503_02742 or MetaCyc_GI0G_456_MONOMER | -
sedoheptulose-7-phosphate:D-glyceraldehyde-3-phosphate glyceronetransferase | D-erythrose 4-phosphate(2-) + beta-D-fructofuranose 6-phosphate(2-) <=> sedoheptulose 7-phosphate(2-) + D-glyceraldehyde 3-phosphate | intracellular | 2.2.1.2 | PB2503_08659 or MetaCyc_GI0G_1635_MONOMER | -
D-glyceraldehyde 3-phosphate:NADP+ oxidoreductase | H2O + NADP(+) + D-glyceraldehyde 3-phosphate <=> 2 H(+) + 3-phospho-D-glycerate + NADPH | intracellular | 1.2.1.9 | MetaCyc_GI0G_455_MONOMER | -
D-Fructose-1,6-bisphosphate 1-phosphohydrolase | H2O + D-fructofuranose 1,6-bisphosphate(4-) <=> beta-D-fructofuranose 6-phosphate(2-) + phosphate | intracellular | 3.1.3.11 | PB2503_10214 or MetaCyc_GI0G_1946_MONOMER | -
alpha-D-Glucose 6-phosphate ketol-isomerase | beta-D-fructofuranose 6-phosphate(2-) <=> alpha-D-glucose 6-phosphate(2-) | intracellular | 5.3.1.9 | PB2503_03287 or MetaCyc_GI0G_566_MONOMER | -
alpha-D-Glucose 6-phosphate ketol-isomerase | alpha-D-glucose 6-phosphate(2-) <=> beta-D-glucose 6-phosphate(2-) | intracellular | 5.1.3.15, 5.3.1.9 | PB2503_03287 | -
ATP:D-fructose-6-phosphate 1-phosphotransferase | H(+) + D-fructofuranose 1,6-bisphosphate(4-) + ADP <=> ATP + beta-D-fructofuranose 6-phosphate(2-) | intracellular | 2.7.1.11 | PB2503_10214 | -
ADP:D-fructose-6-phosphate 1-phosphotransferase | H(+) + AMP + D-fructofuranose 1,6-bisphosphate(4-) <=> ADP + beta-D-fructofuranose 6-phosphate(2-) | intracellular | 2.7.1.146 | PB2503_10214 | -
D-Glucono-1,5-lactone lactonohydrolase | H2O + D-glucono-1,5-lactone <=> H(+) + D-gluconate | intracellular | 3.1.1.17 | - | -

Genes: PB2503_02727, MetaCyc_GI0G_453_MONOMER, PB2503_10214, MetaCyc_GI0G_1946_MONOMER, PB2503_03287, MetaCyc_GI0G_566_MONOMER, PB2503_08694, MetaCyc_GI0G_1642_MONOMER, PB2503_02742, MetaCyc_GI0G_456_MONOMER, PB2503_08534, MetaCyc_GI0G_1610_MONOMER, PB2503_02907, MetaCyc_GI0G_489_MONOMER, PB2503_08659, MetaCyc_GI0G_1635_MONOMER, PB2503_01217, MetaCyc_GI0G_455_MONOMER